# Degradation of aromatic compounds - Thermosynechococcus sp. TA-1
KEGG pathway they01220
Organism: Thermosynechococcus sp. TA-1 (Prokaryotes > Bacteria > Cyanobacteriota > Thermosynechococcus)
The steps and any description are KEGG's general ones. This genome's genes are matched to them by orthology.
Only part of this genome's gene assignments is listed here.
Class: Pathway map

Reactions
Acetaldehyde => Acetyl-CoA. Acetaldehyde + CoA + NAD+ <=> Acetyl-CoA + NADH + H+ (R00228, EC 1.2.1.10). Catalysed by acetaldehyde dehydrogenase / alcohol dehydrogenase: adhE (JW907_03250).
1-Hydroxymethylnaphthalene => 1-Naphthaldehyde. 1-Hydroxymethylnaphthalene + NAD+ <=> 1-Naphthaldehyde + NADH + H+ (R06917, EC 1.1.1.1). Catalysed by acetaldehyde dehydrogenase / alcohol dehydrogenase: adhE.
(2-Naphthyl)methanol => 2-Naphthaldehyde. (2-Naphthyl)methanol + NAD+ <=> 2-Naphthaldehyde + NADH + H+ (R06927, EC 1.1.1.1). Catalysed by acetaldehyde dehydrogenase / alcohol dehydrogenase: adhE.
